One subsystem of Bacteroides uniformis ATCC 8492 (cgj-tang/MAMBO_MCMC_run), a genome-scale metabolic model of Bacteroides uniformis ATCC 8492: 27 reactions and 13 genes.
The model file names no subsystems; reactions are grouped by the subsystem or pathway that their identifiers have in BiGG, VMH, KEGG or MetaCyc, so a group may be only a fragment of its pathway.

- Dodecanoyl-ACP (n-C12:0ACP) + KDO(2)-lipid IV(A) => acyl carrier protein + KDO(2)-lipid IV(A) with laurate in the cytosol. Endotoxin Synthesis (lauroyl transferase) (EC 2.3.1.-), encoded by 0000000.0.peg.3249 [g268].
- (R)-3-Hydroxytetradecanoyl-[acyl-carrier protein] + UDP-N-acetyl-alpha-D-glucosamine(2-) <=> acyl carrier protein + UDP-3-O-(3-hydroxytetradecanoyl)-N-acetylglucosamine in the cytosol. UDP-N-acetylglucosamine acyltransferase (EC 2.3.1.129), encoded by 0000000.0.peg.1215 [g708] or 0000000.0.peg.87 [g709].
- H2O + UDP-3-O-(3-hydroxytetradecanoyl)-N-acetylglucosamine => acetate + UDP-3-O-(3-hydroxytetradecanoyl)-D-glucosamine in the cytosol. UDP-3-O-acetylglucosamine deacetylase (EC 3.5.1.108), no gene assigned.
- (R)-3-Hydroxytetradecanoyl-[acyl-carrier protein] + UDP-3-O-(3-hydroxytetradecanoyl)-D-glucosamine => acyl carrier protein + H+ + UDP-2,3-bis(3-hydroxytetradecanoyl)glucosamine in the cytosol. UDP-3-O-(3-hydroxymyristoyl)glucosamine acyltransferase (EC 2.3.1.191), encoded by 0000000.0.peg.85 [g693].
- 2,3-Bis(3-hydroxytetradecanoyl)-beta-D-glucosaminyl 1-phosphate + UDP-2,3-bis(3-hydroxytetradecanoyl)glucosamine => H+ + Lipid A Disaccharide + UDP in the cytosol. Lipid A disaccaride synthase (EC 2.4.1.182), encoded by 0000000.0.peg.256 [g447].
- ATP + Lipid A Disaccharide => ADP + H+ + 2,3,23-Tetrakis(beta-hydroxymyristoyl)-D-glucosaminyl-1,6-beta-D-glucosamine 1,4-bisphosphate in the cytosol. Tetraacyldisaccharide 4kinase (EC 2.7.1.130), encoded by 0000000.0.peg.2515 [g663].
- CMP-3-deoxy-D-manno-octulosonate + 2,3,23-Tetrakis(beta-hydroxymyristoyl)-D-glucosaminyl-1,6-beta-D-glucosamine 1,4-bisphosphate => CMP + H+ + KDO-lipid IV(A) in the cytosol. 3-deoxy-D-manno-octulosonic acid transferase (EC 2.4.99.12), encoded by 0000000.0.peg.1072 [g177].
- H2O + UDP-2,3-bis(3-hydroxytetradecanoyl)glucosamine => 2 H+ + 2,3-Bis(3-hydroxytetradecanoyl)-beta-D-glucosaminyl 1-phosphate + UMP in the cytosol. UDP-sugar hydrolase (EC 3.6.1.45), encoded by 0000000.0.peg.601 [g728].
- KDO(2)-lipid IV(A) with laurate + Myristoyl-ACP (n-C14:0ACP) => acyl carrier protein + KDO(2)-lipid (A) in the cytosol. Endotoxin Synthesis (myristoyl transferase) (EC 2.3.1.-), no gene assigned.
- ADP-L-glycero-D-manno-heptose + KDO(2)-lipid (A) => ADP + H+ + heptosyl-kdo2-lipidA in the cytosol. heptosyltransferase I (LPS core synthesis) (EC 2.4.1.-), no gene assigned.
- ADP-L-glycero-D-manno-heptose + heptosyl-kdo2-lipidA => ADP + H+ + heptosyl-heptosyl-kdo2-lipidA in the cytosol. heptosyltransferase II (LPS core synthesis) (EC 2.4.1.-), encoded by 0000000.0.peg.1181 [g375].
- ATP + heptosyl-heptosyl-kdo2-lipidA => ADP + H+ + phospho-heptosyl-heptosyl-kdo2-lipidA in the cytosol. LPS heptose kinase I (LPS core synthesis) (EC 2.7.1.166), no gene assigned.
- ADP-L-glycero-D-manno-heptose + phospho-heptosyl-heptosyl-kdo2-lipidA => ADP + H+ + heptosyl-phospho-heptosyl-heptosyl-kdo2-lipidA in the cytosol. heptosyltransferase III (LPS core synthesis) (EC 2.4.1.-), no gene assigned.
- ATP + heptosyl-phospho-heptosyl-heptosyl-kdo2-lipidA => ADP + H+ + phospho-heptosyl-phospho-heptosyl-heptosyl-kdo2-lipidA in the cytosol. LPS heptose kinase II (LPS core synthesis) (EC 2.7.1.167), no gene assigned.
- CMP-3-deoxy-D-manno-octulosonate + phospho-heptosyl-phospho-heptosyl-heptosyl-kdo2-lipidA => CMP + H+ + kdo-phospho-heptosyl-phospho-heptosyl-heptosyl-kdo2-lipidA in the cytosol. 3-deoxy-D-manno-octulosonic acid transferase III (LPS core biosynthesis) (EC 2.4.99.12), no gene assigned.
- dTDP-L-rhamnose + kdo-phospho-heptosyl-phospho-heptosyl-heptosyl-kdo2-lipidA => dTDP + H+ + inner core oligosaccharide lipid A (E coli) in the cytosol. rhamnosyltransferase I (LPS core biosynthesis) (EC 2.4.1.-), no gene assigned.
- inner core oligosaccharide lipid A (E coli) + UDPglucose => glucosyl-inner core oligosaccharide lipid A + H+ + UDP in the cytosol. glucosyltransferase I (LPS core synthesis) (EC 2.4.1.-), no gene assigned.
- glucosyl-inner core oligosaccharide lipid A + UDPglucose => galactosyl-glucosyl-inner core oligosaccharide lipid A + H+ + UDP in the cytosol. galactosyltransferase I (LPS core synthesis) (EC 2.4.1.-), no gene assigned.
- galactosyl-glucosyl-inner core oligosaccharide lipid A + UDPglucose => glucosyl-galactosyl-glucosyl-inner core oligosaccharide lipid A + H+ + UDP in the cytosol. glucosyltransferase II (LPS core synthesis) (EC 2.4.1.-), no gene assigned.
- glucosyl-galactosyl-glucosyl-inner core oligosaccharide lipid A + UDPglucose => glucosyl-glucosyl-galactosyl-glucosyl-inner core oligosaccharide lipid A + H+ + UDP in the cytosol. glucosyltransferase III (LPS core synthesis) (EC 2.4.1.-), no gene assigned.
- ADP-L-glycero-D-manno-heptose + glucosyl-glucosyl-galactosyl-glucosyl-inner core oligosaccharide lipid A => ADP + core oligosaccharide lipid A + H+ in the cytosol. heptosyltransferase IV (LPS core synthesis) (EC 2.4.1.56), no gene assigned.
- ATP + D-Glycero-D-manno-heptose 7-phosphate => ADP + D-Glycero-D-manno-heptose 1,7-bisphosphate + H+ in the cytosol. D-glycero-D-manno-heptose 7-phosphate kinase (EC 2.7.1.167, 2.7.7.70), encoded by 0000000.0.peg.1180 [g362].
- D-Glycero-D-manno-heptose 1,7-bisphosphate + H2O => D-Glycero-D-manno-heptose 1-phosphate + phosphate in the cytosol. D-glycero-D-manno-heptose 1,7-bisphosphate phosphatase (EC 3.1.3.82, 3.1.3.83), encoded by 0000000.0.peg.1179 [g363].
- ATP + D-Glycero-D-manno-heptose 1-phosphate + H+ => ADP-D-glycero-D-manno-heptose + Diphosphate in the cytosol. D-glycero-D-manno-hepose 1-phosphate adenyltransferase (EC 2.7.1.167, 2.7.7.70), encoded by 0000000.0.peg.1180 [g362].
- ADP-D-glycero-D-manno-heptose => ADP-L-glycero-D-manno-heptose in the cytosol. ADP-D-glycero-D-manno-heptose epimerase (EC 5.1.3.20), no gene assigned.
- H2O + 3-Deoxy-D-manno-octulosonate 8-phosphate => 3-Deoxy-D-manno-2-octulosonate + phosphate in the cytosol. 3-deoxy-manno-octulosonate-8-phosphatase (EC 3.1.3.45), encoded by 0000000.0.peg.1407 [g416].
- CTP + 3-Deoxy-D-manno-2-octulosonate => CMP-3-deoxy-D-manno-octulosonate + Diphosphate in the cytosol. 3-deoxy-manno-octulosonate cytidylyltransferase (EC 2.7.7.38), encoded by 0000000.0.peg.2700 [g415].

Subsystem: Lipopolysaccharide Biosynthesis / Recycling